One subsystem of Phenylobacterium-zucineum (paromita98/RECONSTRUCTION-OF-GENOME-SCALE-METABOLIC-MODEL), a genome-scale metabolic model of Phenylobacterium zucineum: 5 reactions and 3 genes.

1. L-Ornithine:2-oxo-acid aminotransferase, EC 2.6.1.13
   2-Oxoglutarate + Ornithine <=> L-Glutamate + L-Glutamate5-semialdehyde  (cytosol)
   Genes: NC_011144_1_3362538_3361387 or NC_011144_1_3536995_3538185
   KEGG R00667; MetaNetX MNXR102220

2. ATP:L-glutamate 5-phosphotransferase, EC 2.7.2.11
   ATP + L-Glutamate <=> ADP + L-Glutamyl 5-phosphate  (cytosol)
   Genes: NC_011144_1_254503_253418
   KEGG R00239; MetaNetX MNXR100277

3. L-glutamate-5-semialdehyde:NADP+ 5-oxidoreductase (phosphorylating), EC 1.2.1.41
   H+ + NADPH + L-Glutamyl 5-phosphate => Phosphate + NADP + L-Glutamate5-semialdehyde  (cytosol)
   KEGG R03313; MetaNetX MNXR99896

4. L-ornithine:2-oxoglutarate aminotransferase, EC 2.6.1.13
   2-Oxoglutarate + Ornithine => H+ + H2O + L-Glutamate + 3,4-Dihydro-2H-Pyrrole-2-carboxylate  (cytosol)
   Genes: NC_011144_1_3362538_3361387 or NC_011144_1_3536995_3538185
   KEGG R00668; MetaNetX MNXR106635

5. (S)-4-Amino-5-oxopentanoate:NADP+ 5-oxidoreductase, EC 1.2.1.41
   NADPH + L-Glutamyl 1-phosphate => Phosphate + NADP + L-Glutamate1-semialdehyde  (cytosol)

Subsystem: L-ornithine biosynthesis II